One subsystem of AGORA2 Rhizobium leguminosarum bv phaseoli 4292, a genome-scale metabolic model of Rhizobium leguminosarum bv phaseoli 4292, version 2.01: 18 reactions and 5 genes.

- L-alanyl-L-aspartate + H2O ⇌ L-alanine + L-aspartate in the cytosol. Hydrolysis of L-alanyl-L-aspartate (EC 3.4.11.23), encoded by (RLEG18_RS0112145 or RLEG18_RS0104970) or RLEG18_RS0102745 or RLEG18_RS0101975 or RLEG18_RS0119215. MetaNetX MNXR63966.
- L-alanyl-L-glutamine + H2O ⇌ L-alanine + L-glutamine in the cytosol. Hydrolysis of L-alanyl-L-glutamine (EC 3.4.11.23), encoded by (RLEG18_RS0104970 or RLEG18_RS0112145) or RLEG18_RS0102745 or RLEG18_RS0101975 or RLEG18_RS0119215. MetaNetX MNXR63967.
- L-alanyl-L-glutamate + H2O ⇌ L-alanine + L-glutamate in the cytosol. Hydrolysis of L-alanyl-L-glutamate (EC 3.4.11.23), encoded by (RLEG18_RS0112145 or RLEG18_RS0104970) or RLEG18_RS0102745 or RLEG18_RS0101975 or RLEG18_RS0119215. MetaNetX MNXR46338.
- L-alanylglycine + H2O ⇌ L-alanine + Glycine in the cytosol. Hydrolysis of L-alanylglycine (EC 3.4.11.23), encoded by (RLEG18_RS0104970 or RLEG18_RS0112145) or RLEG18_RS0102745 or RLEG18_RS0101975 or RLEG18_RS0119215. MetaNetX MNXR63968.
- L-alanyl-L-histidine + H2O ⇌ L-alanine + L-histidine in the cytosol. Hydrolysis of L-alanyl-L-histidine (EC 3.4.11.23), encoded by (RLEG18_RS0104970 or RLEG18_RS0112145) or RLEG18_RS0102745 or RLEG18_RS0101975 or RLEG18_RS0119215. MetaNetX MNXR63969.
- L-alanyl-L-leucine + H2O ⇌ L-alanine + L-leucine in the cytosol. Hydrolysis of L-alanyl-L-leucine (EC 3.4.11.23), encoded by (RLEG18_RS0104970 or RLEG18_RS0112145) or RLEG18_RS0102745 or RLEG18_RS0101975 or RLEG18_RS0119215. MetaNetX MNXR14387.
- L-alanyl-L-threonine + H2O ⇌ L-alanine + L-threonine in the cytosol. Hydrolysis of L-alanyl-L-threonine (EC 3.4.11.23), encoded by (RLEG18_RS0112145 or RLEG18_RS0104970) or RLEG18_RS0102745 or RLEG18_RS0101975 or RLEG18_RS0119215. MetaNetX MNXR80879.
- H2O + L-methionyl-L-alanine ⇌ L-alanine + L-methionine in the cytosol. Hydrolysis of L-methionyl-L-alanine (EC 3.4.11.23), encoded by (RLEG18_RS0112145 or RLEG18_RS0104970) or RLEG18_RS0102745 or RLEG18_RS0101975 or RLEG18_RS0119215. MetaNetX MNXR80876.
- Glycyl-L-methionine + H2O ⇌ Glycine + L-methionine in the cytosol. Hydrolysis of Glycyl-L-methionine (EC 3.4.11.23), encoded by (RLEG18_RS0112145 or RLEG18_RS0104970) or RLEG18_RS0102745 or RLEG18_RS0101975 or RLEG18_RS0119215. MetaNetX MNXR63965.
- Glycyl-L-asparagine + H2O ⇌ L-asparagine + Glycine in the cytosol. Hydrolysis of Glycyl-L-asparagine (EC 3.4.11.23), encoded by (RLEG18_RS0112145 or RLEG18_RS0104970) or RLEG18_RS0102745 or RLEG18_RS0101975 or RLEG18_RS0119215. MetaNetX MNXR63971.
- Glycyl-L-aspartate + H2O ⇌ L-aspartate + Glycine in the cytosol. Hydrolysis of Glycyl-L-aspartate (EC 3.4.11.23), encoded by (RLEG18_RS0104970 or RLEG18_RS0112145) or RLEG18_RS0102745 or RLEG18_RS0101975 or RLEG18_RS0119215. MetaNetX MNXR63975.
- Glycyl-L-glutamine + H2O ⇌ L-glutamine + Glycine in the cytosol. Hydrolysis of Glycyl-L-glutamine (EC 3.4.11.23), encoded by (RLEG18_RS0112145 or RLEG18_RS0104970) or RLEG18_RS0102745 or RLEG18_RS0101975 or RLEG18_RS0119215. MetaNetX MNXR63972.
- Glycyl-L-glutamate + H2O ⇌ L-glutamate + Glycine in the cytosol. Hydrolysis of Glycyl-L-glutamate (EC 3.4.11.23), encoded by (RLEG18_RS0112145 or RLEG18_RS0104970) or RLEG18_RS0102745 or RLEG18_RS0101975 or RLEG18_RS0119215. MetaNetX MNXR63973.
- Glycylleucine + H2O ⇌ Glycine + L-leucine in the cytosol. Hydrolysis of Glycylleucine (EC 3.4.11.2), encoded by (RLEG18_RS0112145 or RLEG18_RS0104970) or RLEG18_RS0102745 or RLEG18_RS0101975 or RLEG18_RS0119215. MetaNetX MNXR100349.
- Glycylphenylalanine + H2O ⇌ Glycine + L-phenylalanine in the cytosol. Hydrolysis of Glycylphenylalanine (EC 3.4.11.2), encoded by (RLEG18_RS0104970 or RLEG18_RS0112145) or RLEG18_RS0102745 or RLEG18_RS0101975 or RLEG18_RS0119215. MetaNetX MNXR100357.
- Glycylproline + H2O ⇌ Glycine + L-proline in the cytosol. Hydrolysis of Prolylglycine (EC 3.4.13.18), encoded by (RLEG18_RS0104970 or RLEG18_RS0112145) or RLEG18_RS0102745 or RLEG18_RS0101975 or RLEG18_RS0119215. MetaNetX MNXR100360.
- Glycyl-L-tyrosine + H2O ⇌ Glycine + L-tyrosine in the cytosol. Hydrolysis of Glycyl-L-tyrosine (EC 3.4.11.23), encoded by (RLEG18_RS0104970 or RLEG18_RS0112145) or RLEG18_RS0102745 or RLEG18_RS0101975 or RLEG18_RS0119215. MetaNetX MNXR29607.
- Gly-Cys + H2O → L-cysteine + Glycine in the cytosol. Gly-Cys aminopeptidase, encoded by (RLEG18_RS0112145 or RLEG18_RS0104970) or RLEG18_RS0102745 or RLEG18_RS0101975 or RLEG18_RS0119215. MetaNetX MNXR29604.

Subsystem: Peptide metabolism